One subsystem of Microbacterium sp. Leaf179 (dtriadis/ModelSEEDpy), a genome-scale metabolic model of Microbacterium sp. Leaf179: 8 reactions and 9 genes.
The model file names no subsystems; reactions are grouped by the subsystem or pathway that their identifiers have in BiGG, VMH, KEGG or MetaCyc, so a group may be only a fragment of its pathway.

- H2O + Maltose => 2 D-Glucose in the cytosol. maltose glucohydrolase (EC 3.2.1.20), encoded by ASF96_RS01810 or ASF96_RS15405.
- Phosphate + TRHL <=> D-Glucose + beta-D-Glucose 1-phosphate in the cytosol. alpha,alpha-Trehalose:orthophosphate beta-D-glucosyltransferase (EC 2.4.1.64), encoded by ASF96_RS09280 and ASF96_RS09280.
- Phosphate + Maltose <=> D-Glucose + beta-D-Glucose 1-phosphate in the cytosol. Maltose:phosphate 1-beta-D-glucosyltransferase (EC 2.4.1.8), encoded by ASF96_RS06110 or ASF96_RS09280.
- beta-D-Glucose 1-phosphate <=> beta-D-Glucose 6-phosphate in the cytosol. beta-D-Glucose 1-phosphate 1,6-phosphomutase (EC 5.4.2.6), encoded by ASF96_RS09285.
- Maltose <=> TRHL in the cytosol. Maltose alpha-D-glucosylmutase (EC 5.4.99.16), encoded by ASF96_RS11295.
- ATP + Glucose-1-phosphate => PPi + ADPglucose in the cytosol. ATP:alpha-D-glucose-1-phosphate adenylyltransferase (EC 2.7.7.27), encoded by ASF96_RS13680.
- H2O + Trehalose 6-phosphate => Phosphate + TRHL in the cytosol. Trehalose-6-phosphate phosphohydrolase (EC 3.1.3.12), encoded by ASF96_RS12345.
- H2O + CELB => 2 D-Glucose in the cytosol. cellobiose glucohydrolase (EC 3.2.1.21, 3.2.1.74), encoded by ASF96_RS02175.

Subsystem: Starch and sucrose metabolism